One subsystem of AGORA2 Escherichia coli DEC6D, a genome-scale metabolic model of Escherichia coli DEC6D, version 2.01: 18 reactions and 10 genes.

1. Hydrolysis of L-alanyl-L-aspartate, EC 3.4.11.23
   L-alanyl-L-aspartate + H2O ⇌ L-alanine + L-aspartate  (cytosol)
   Genes: (WP_001018194.1 or BC03_RS20700) or BC03_RS00515 or BC03_RS09615 or BC03_RS16955 or BC03_RS20145 or BC03_RS17475 or (WP_000133592.1 or BC03_RS08970) or (BC03_RS17475 or BC03_RS00215)
   MetaNetX MNXR63966

2. Hydrolysis of L-alanyl-L-glutamine, EC 3.4.11.23
   L-alanyl-L-glutamine + H2O ⇌ L-alanine + L-glutamine  (cytosol)
   Genes: (WP_001018194.1 or BC03_RS20700) or BC03_RS00515 or BC03_RS09615 or BC03_RS16955 or BC03_RS20145 or BC03_RS17475 or (WP_000133592.1 or BC03_RS08970) or (BC03_RS00215 or BC03_RS17475)
   MetaNetX MNXR63967

3. Hydrolysis of L-alanyl-L-glutamate, EC 3.4.11.23
   L-alanyl-L-glutamate + H2O ⇌ L-alanine + L-glutamate  (cytosol)
   Genes: (WP_001018194.1 or BC03_RS20700) or BC03_RS00515 or BC03_RS09615 or BC03_RS16955 or BC03_RS20145 or BC03_RS17475 or (WP_000133592.1 or BC03_RS08970) or (BC03_RS17475 or BC03_RS00215)
   MetaNetX MNXR46338

4. Hydrolysis of L-alanylglycine, EC 3.4.11.23
   L-alanylglycine + H2O ⇌ L-alanine + Glycine  (cytosol)
   Genes: (WP_001018194.1 or BC03_RS20700) or BC03_RS00515 or BC03_RS09615 or BC03_RS16955 or BC03_RS20145 or BC03_RS17475 or (WP_000133592.1 or BC03_RS08970) or (BC03_RS17475 or BC03_RS00215)
   MetaNetX MNXR63968

5. Hydrolysis of L-alanyl-L-histidine, EC 3.4.11.23
   L-alanyl-L-histidine + H2O ⇌ L-alanine + L-histidine  (cytosol)
   Genes: (WP_001018194.1 or BC03_RS20700) or BC03_RS00515 or BC03_RS09615 or BC03_RS16955 or BC03_RS20145 or BC03_RS17475 or (WP_000133592.1 or BC03_RS08970) or (BC03_RS00215 or BC03_RS17475)
   MetaNetX MNXR63969

6. Hydrolysis of L-alanyl-L-leucine, EC 3.4.11.23
   L-alanyl-L-leucine + H2O ⇌ L-alanine + L-leucine  (cytosol)
   Genes: (BC03_RS20700 or WP_001018194.1) or BC03_RS00515 or BC03_RS09615 or BC03_RS16955 or BC03_RS20145 or BC03_RS17475 or (BC03_RS08970 or WP_000133592.1) or (BC03_RS00215 or BC03_RS17475)
   MetaNetX MNXR14387

7. Hydrolysis of L-alanyl-L-threonine, EC 3.4.11.23
   L-alanyl-L-threonine + H2O ⇌ L-alanine + L-threonine  (cytosol)
   Genes: (BC03_RS20700 or WP_001018194.1) or BC03_RS00515 or BC03_RS09615 or BC03_RS16955 or BC03_RS20145 or BC03_RS17475 or (WP_000133592.1 or BC03_RS08970) or (BC03_RS00215 or BC03_RS17475)
   MetaNetX MNXR80879

8. Hydrolysis of L-methionyl-L-alanine, EC 3.4.11.23
   H2O + L-methionyl-L-alanine ⇌ L-alanine + L-methionine  (cytosol)
   Genes: (BC03_RS20700 or WP_001018194.1) or BC03_RS00515 or BC03_RS09615 or BC03_RS16955 or BC03_RS20145 or BC03_RS17475 or (WP_000133592.1 or BC03_RS08970) or (BC03_RS17475 or BC03_RS00215)
   MetaNetX MNXR80876

9. Hydrolysis of Glycyl-L-methionine, EC 3.4.11.23
   Glycyl-L-methionine + H2O ⇌ Glycine + L-methionine  (cytosol)
   Genes: (BC03_RS20700 or WP_001018194.1) or BC03_RS00515 or BC03_RS09615 or BC03_RS16955 or BC03_RS20145 or BC03_RS17475 or (WP_000133592.1 or BC03_RS08970) or (BC03_RS17475 or BC03_RS00215)
   MetaNetX MNXR63965

10. Hydrolysis of Glycyl-L-asparagine, EC 3.4.11.23
   Glycyl-L-asparagine + H2O ⇌ L-asparagine + Glycine  (cytosol)
   Genes: (WP_001018194.1 or BC03_RS20700) or BC03_RS00515 or BC03_RS09615 or BC03_RS16955 or BC03_RS20145 or BC03_RS17475 or (WP_000133592.1 or BC03_RS08970) or (BC03_RS00215 or BC03_RS17475)
   MetaNetX MNXR63971

11. Hydrolysis of Glycyl-L-aspartate, EC 3.4.11.23
   Glycyl-L-aspartate + H2O ⇌ L-aspartate + Glycine  (cytosol)
   Genes: (WP_001018194.1 or BC03_RS20700) or BC03_RS00515 or BC03_RS09615 or BC03_RS16955 or BC03_RS20145 or BC03_RS17475 or (WP_000133592.1 or BC03_RS08970) or (BC03_RS00215 or BC03_RS17475)
   MetaNetX MNXR63975

12. Hydrolysis of Glycyl-L-glutamine, EC 3.4.11.23
   Glycyl-L-glutamine + H2O ⇌ L-glutamine + Glycine  (cytosol)
   Genes: (BC03_RS20700 or WP_001018194.1) or BC03_RS00515 or BC03_RS09615 or BC03_RS16955 or BC03_RS20145 or BC03_RS17475 or (BC03_RS08970 or WP_000133592.1) or (BC03_RS00215 or BC03_RS17475)
   MetaNetX MNXR63972

13. Hydrolysis of Glycyl-L-glutamate, EC 3.4.11.23
   Glycyl-L-glutamate + H2O ⇌ L-glutamate + Glycine  (cytosol)
   Genes: (WP_001018194.1 or BC03_RS20700) or BC03_RS00515 or BC03_RS09615 or BC03_RS16955 or BC03_RS20145 or BC03_RS17475 or (BC03_RS08970 or WP_000133592.1) or (BC03_RS00215 or BC03_RS17475)
   MetaNetX MNXR63973

14. Hydrolysis of Glycylleucine, EC 3.4.11.2
   Glycylleucine + H2O ⇌ Glycine + L-leucine  (cytosol)
   Genes: (WP_001018194.1 or BC03_RS20700) or BC03_RS00515 or BC03_RS09615 or BC03_RS16955 or BC03_RS20145 or BC03_RS17475 or (BC03_RS08970 or WP_000133592.1) or (BC03_RS00215 or BC03_RS17475)
   MetaNetX MNXR100349

15. Hydrolysis of Glycylphenylalanine, EC 3.4.11.2
   Glycylphenylalanine + H2O ⇌ Glycine + L-phenylalanine  (cytosol)
   Genes: (WP_001018194.1 or BC03_RS20700) or BC03_RS00515 or BC03_RS09615 or BC03_RS16955 or BC03_RS20145 or BC03_RS17475 or (BC03_RS08970 or WP_000133592.1) or (BC03_RS17475 or BC03_RS00215)
   MetaNetX MNXR100357

16. Hydrolysis of Prolylglycine, EC 3.4.13.18
   Glycylproline + H2O ⇌ Glycine + L-proline  (cytosol)
   Genes: (WP_001018194.1 or BC03_RS20700) or BC03_RS00515 or BC03_RS09615 or BC03_RS16955 or BC03_RS20145 or BC03_RS17475 or (BC03_RS08970 or WP_000133592.1) or (BC03_RS00215 or BC03_RS17475)
   MetaNetX MNXR100360

17. Hydrolysis of Glycyl-L-tyrosine, EC 3.4.11.23
   Glycyl-L-tyrosine + H2O ⇌ Glycine + L-tyrosine  (cytosol)
   Genes: (WP_001018194.1 or BC03_RS20700) or BC03_RS00515 or BC03_RS09615 or BC03_RS16955 or BC03_RS20145 or BC03_RS17475 or (WP_000133592.1 or BC03_RS08970) or (BC03_RS17475 or BC03_RS00215)
   MetaNetX MNXR29607

18. Gly-Cys aminopeptidase
   Gly-Cys + H2O → L-cysteine + Glycine  (cytosol)
   Genes: (BC03_RS20700 or WP_001018194.1) or BC03_RS00515 or BC03_RS09615 or BC03_RS16955 or BC03_RS20145 or BC03_RS17475 or (BC03_RS08970 or WP_000133592.1) or (BC03_RS17475 or BC03_RS00215)
   MetaNetX MNXR29604

Subsystem: Peptide metabolism